153 (SBRG/bigg_models): Cysteine Metabolism
Organism: an organism or community that the file does not name
14 reactions and 25 genes.

- H2O + Cys-Gly => Glycine + L-Cysteine in the cytosol. Alanyl aminopeptidase (cys-gly) (EC 3.4.11.1, 3.4.11.2, 3.4.11.23), encoded by ETEC_0260 or ETEC_1000 or ETEC_4606 or ETEC_2680.
- L-Cysteine + H2O => Ammonium + Hydrogen sulfide + Pyruvate in the cytosol. Cysteine Desulfhydrase (EC 4.4.1.1, 4.4.1.28, 4.4.1.8), encoded by ETEC_3999 or ETEC_3280.
- O-Acetyl-L-serine + Hydrogen sulfide => Acetate + H+ + L-Cysteine in the cytosol. Cysteine synthase (EC 2.5.1.47, 2.5.1.65), encoded by ETEC_2527 or ETEC_2534.
- H2O + D-Cysteine => Ammonium + Pyruvate + Hydrogen sulfide in the cytosol. D-cysteine desulfhydrase (EC 4.4.1.15), encoded by ETEC_2027.
- 2 H+ + 3-Sulfino-L-alanine => sulfur dioxide + L-Alanine in the cytosol. L-cysteine sulfinic acid desulfurase (EC 4.1.1.12, 4.4.1.1), encoded by ETEC_3000.
- Hydrogen cyanide + Mercaptopyruvate => Thiocyanate + H+ + Pyruvate in the cytosol. 3-mercaptopyruvate sulfurtransferase (EC 2.8.1.2), encoded by ETEC_2678.
- Sulfate + ATP + GTP + H2O => Diphosphate + GDP + Phosphate + Adenosine 5'-phosphosulfate in the cytosol. Sulfate adenyltransferase (EC 2.7.7.4), encoded by ETEC_2942 and ETEC_2943.
- Adenosine 5'-phosphosulfate + ATP => H+ + ADP + 3'-Phosphoadenylyl sulfate in the cytosol. Adenylyl-sulfate kinase (EC 2.7.1.25), encoded by ETEC_2941.
- Reduced thioredoxin + 3'-Phosphoadenylyl sulfate => Sulfite + 2 H+ + Adenosine 3',5'-bisphosphate + Oxidized thioredoxin in the cytosol. Phosphoadenylyl-sulfate reductase (thioredoxin) (EC 1.8.4.8), encoded by (ETEC_2955 and ETEC_2795) or (ETEC_2955 and ETEC_4063).
- Adenosine 3',5'-bisphosphate + H2O => AMP + Phosphate in the cytosol. 3',5'-bisphosphate nucleotidase (EC 3.1.3.7, 3.1.3.97), encoded by ETEC_4567.
- Sulfite + 3 Nicotinamide adenine dinucleotide phosphate - reduced + 5 H+ => 3 Nicotinamide adenine dinucleotide phosphate + 3 H2O + Hydrogen sulfide in the cytosol. SULRi, encoded by ETEC_2956 and ETEC_2957.
- glutaredoxin (reduced) + 3'-Phosphoadenylyl sulfate => Sulfite + 2 H+ + Adenosine 3',5'-bisphosphate + glutaredoxin (oxidized) in the cytosol. Phosphoadenylyl-sulfate reductase (glutaredoxin) (EC 1.8.4.8), encoded by (ETEC_2955 and ETEC_0916) or (ETEC_2955 and ETEC_1129) or (ETEC_2955 and ETEC_1689) or (ETEC_2955 and ETEC_3853).
- Acetyl-CoA + L-Serine <=> O-Acetyl-L-serine + Coenzyme A in the cytosol. Serine O-acetyltransferase (EC 2.3.1.30), encoded by ETEC_3850.
- S-Sulfo-L-cysteine + 2 Reduced glutathione => Sulfite + H+ + Oxidized glutathione + L-Cysteine in the cytosol. S-sulfo-L-cysteine sulfite lyase, no gene assigned.

Genes: ETEC_2941, ETEC_0260, ETEC_1000, ETEC_4606, ETEC_2680, ETEC_4567, ETEC_2027, ETEC_3999, ETEC_3280, ETEC_2527, ETEC_2534, ETEC_3000, ETEC_2678, ETEC_2955, ETEC_2795, ETEC_4063, ETEC_0916, ETEC_1129, ETEC_1689, ETEC_3853, ETEC_2942, ETEC_2943, ETEC_3850, ETEC_2956, ETEC_2957